Vitamin B6 metabolism in Ligilactobacillus animalis KCTC 3501 = DSM 20602
Subsystem of Lactobacillus animalis KCTC 3501 = DSM 20602 (Tjmoutinho/Lactobacillus), a genome-scale metabolic model of Ligilactobacillus animalis KCTC 3501 = DSM 20602. It holds 7 reactions and 6 genes.
The model file names no subsystems; reactions are grouped by the subsystem or pathway that their identifiers have in BiGG, VMH, KEGG or MetaCyc, so a group may be only a fragment of its pathway.

reaction | equation | compartment | EC | gene rule | PMID
D-erythrose 4-phosphate:NAD+ oxidoreductase | H2O + NAD + D-Erythrose4-phosphate => NADH + 2 H+ + 4-Phosphoerythronate | cytosol | 1.2.1.72 | 930942_._11_._peg_._731 | -
ATP:pyridoxal 5'-phosphotransferase | ATP + Pyridoxal <=> ADP + Pyridoxal phosphate + H+ | cytosol | 2.7.1.35 | (930942_._11_._peg_._506 or 930942_._11_._peg_._626) or 930942_._11_._peg_._597 | -
O-Phospho-4-hydroxy-L-threonine phospho-lyase (adding water) | H2O + 4-(Phosphonooxy)-threonine => Phosphate + 4-Hydroxy-L-threonine | cytosol | 4.2.3.1 | 930942_._11_._peg_._595 | -
ATP:pyridoxine 5'-phosphotransferase | ATP + Pyridoxol <=> ADP + H+ + Pyridoxine phosphate | cytosol | 2.7.1.-, 2.7.1.35 | (930942_._11_._peg_._506 or 930942_._11_._peg_._626) or 930942_._11_._peg_._597 | -
ATP:pyridoxal 5'-phosphotransferase | ATP + PM <=> ADP + H+ + Pyridoxamine phosphate | cytosol | 2.7.1.35 | (930942_._11_._peg_._506 or 930942_._11_._peg_._626) or 930942_._11_._peg_._597 | -
O-Phospho-4-hydroxy-L-threonine:2-oxoglutarate aminotransferase | 2-Oxoglutarate + 4-(Phosphonooxy)-threonine <=> L-Glutamate + 2-Oxo-3-hydroxy-4-phosphobutanoate | cytosol | 2.6.1.52 | 930942_._11_._peg_._1791 | -
Pyridoxal 5-phosphate synthase | L-Glutamine + Glyceraldehyde3-phosphate + D-Ribulose5-phosphate => 3 H2O + Phosphate + Pyridoxal phosphate + L-Glutamate + H+ | cytosol | - | - | -